S-methyl-5-thio-alpha-D-ribose 1-phosphate degradation III in an organism or community that the file does not name
Subsystem of filtered-Reactions.tbl (DriesClose/Validation-PaRMMoSaHN), a genome-scale metabolic model of an organism or community that the file does not name. It holds 3 reactions and 4 genes.

1. O-acetyl-L-homoserine:methanethiol 3-amino-3-carboxypropyltransferase, EC 2.5.1.49
   MTTL + O-Acetyl-L-homoserine -> H+ + L-Methionine + Acetate  (cytosol)
   Genes: MAHDIM_00730 or MAHDIM_04655
   KEGG R00651; MetaNetX MNXR95634

2. O-acetyl-L-homoserine:hydrogen sulfide S-(3-amino-3-carboxypropyl)transferase, EC 2.5.1.49
   O-Acetyl-L-homoserine + H2S -> Acetate + Homocysteine  (cytosol)
   Genes: MAHDIM_00730 or MAHDIM_04655
   KEGG R01287; MetaNetX MNXR95631

3. O3-acetyl-L-serine:thiosulfate 2-amino-2-carboxyethyltransferase (reducing, L-cysteine-forming), EC 2.5.1.49
   O-Acetyl-L-serine + H2S2O3 + trdrd -> H+ + Acetate + L-Cysteine + Sulfite + trdox  (cytosol)
   Genes: MAHDIM_00730 or MAHDIM_02975 or MAHDIM_04655 or MAHDIM_04660
   KEGG R04859; MetaNetX MNXR95636

Genes: MAHDIM_00730, MAHDIM_04655, MAHDIM_02975, MAHDIM_04660